One subsystem of BiGGr 562_19642, a genome-scale metabolic model of Escherichia coli (genome 562.19642): 6 reactions.
The model file names no subsystems; reactions are grouped by the subsystem or pathway that their identifiers have in BiGG, VMH, KEGG or MetaCyc, so a group may be only a fragment of its pathway.

Boundary reactions, cytosol, leaves the system: S-adenosyl-4-methylthio-2-oxobutanoate; 5-deoxy-D-ribose; oxamate; ammonioacetaldehyde; p-cresol; (2R,4S)-2-methyltetrahydrofuran-2,3,3,4-tetrol.

Subsystem: Intracellular demand